Selenocompound metabolism in Roseobacter litoralis (strain ATCC 49566 / DSM 6996 / JCM 21268 / NBRC 15278 / OCh 149)
Subsystem of Path2Models BMID000000141120, a genome-scale metabolic model of Roseobacter litoralis (strain ATCC 49566 / DSM 6996 / JCM 21268 / NBRC 15278 / OCh 149). It holds 9 reactions and 13 genes.
The model assigns no subsystems; reactions are grouped by the KEGG pathway of their KEGG reaction, so a group may be only a fragment of its pathway. Arrows are two-way because the pipeline did not curate directions.

- 2 H(+) + 3 H2O + 3 NADP(+) + hydrogen selenide ⇌ 5 H(+) + selenous acid + 3 NADPH in the intracellular. Hydrogen selenide:NADP+ oxidoreductase (EC 1.8.1.2, 1.8.1.9), encoded by RLO149_c027080 or RLO149_c043150. KEGG R03596.
- H(+) + selenous acid + 4 glutathione ⇌ glutathione disulfide(2-) + 3 H2O + selenodiglutathione(2-) in the intracellular. R09367, no gene assigned. KEGG R09367.
- H(+) + L-alanine zwitterion + an oxidized electron acceptor + hydrogen selenide ⇌ AH2 + L-selenocysteine zwitterion in the intracellular. L-selenocysteine selenide-lyase (L-alanine-forming) (EC 4.4.1.16), encoded by RLO149_c018600. KEGG R03599.
- 2 H(+) + selenic acid + ATP ⇌ 2 H(+) + diphosphate(3-) + adenosine 5'-phosphoselenate in the intracellular. ATP:selenate adenylyltransferase (EC 2.7.7.4), encoded by RLO149_p630220 or MetaCyc_GJEH_4627_MONOMER. KEGG R04929.
- diphosphate(3-) + AMP + Sem-tRNA(Met) ⇌ L-selenomethionine + ATP + tRNA(Met) in the intracellular. Selenomethionine:tRNAMet ligase (AMP-forming) (EC 6.1.1.10), encoded by RLO149_c020440. KEGG R04773.
- 5 H(+) + L-selenomethionine + tetrahydropteroyltri-L-glutamate(4-) ⇌ 5 H(+) + selenohomocysteine + 5-methyltetrahydropteroyltri-L-glutamate(4-) in the intracellular. 5-methyltetrahydropteroyltri-L-glutamate:L-selenohomocysteine Se-methyltransferase (EC 2.1.1.13, 2.1.1.14), encoded by RLO149_c004940 or RLO149_c008010 or RLO149_c008020 or RLO149_c013770 or RLO149_c022580. KEGG R09365.
- 2 H(+) + NH4(+) + pyruvate + selenohomocysteine ⇌ 2 H(+) + L-selenocystathionine + H2O in the intracellular. Selenocystathionine L-homocysteine-lyase (deaminating) (EC 4.4.1.8), encoded by RLO149_c034490 or MetaCyc_GJEH_3429_MONOMER. KEGG R04941.
- H2O + Se-methyl-L-selenocysteine zwitterion ⇌ NH4(+) + pyruvate + methylselenol in the intracellular. Se-methyl-L-selenocysteine methaneselenol-lyase (deaminating; pyruvate-forming) (EC 4.4.1.16), encoded by RLO149_c018600. KEGG R09366.
- 2 H2O + 2 NADP(+) + methylselenol ⇌ 2 H(+) + Methylselenic acid + 2 NADPH in the intracellular. methaneselenol:NADP+ oxidoreductase (EC 1.8.1.9), encoded by RLO149_c027080 or RLO149_c043150. KEGG R09372.